Glycine, serine and threonine metabolism - Vibrio vulnificus CMCP6
KEGG pathway vvu00260
Organism: Vibrio vulnificus CMCP6 (Prokaryotes > Bacteria > other Gammaproteobacteria > Vibrio)
Derived from the reference map by orthology, which does not show that the pathway is active here.
Class: Metabolism > Amino acid metabolism

Serine is derived from 3-phospho-D-glycerate, an intermediate of glycolysis, and glycine is derived from serine. Threonine is an essential amino acid, which animals cannot synthesize. In bacteria and plants, threonine is derived from aspartate.

## Threonine biosynthesis, aspartate => homoserine => threonine (module M00018, complete in this genome)
1. L-Aspartate => 4-Phospho-L-aspartate. ATP + L-Aspartate <=> ADP + 4-Phospho-L-aspartate (R00480, EC 2.7.2.4). Catalysed by aspartate kinase: VV1_1594, VV1_1424; bifunctional aspartokinase / homoserine dehydrogenase 1: VV1_0545; bifunctional aspartokinase / homoserine dehydrogenase 2: VV1_1365.
2. 4-Phospho-L-aspartate => L-Aspartate 4-semialdehyde. L-Aspartate 4-semialdehyde + Orthophosphate + NADP+ <=> 4-Phospho-L-aspartate + NADPH + H+ (R02291, EC 1.2.1.11). Catalysed by aspartate-semialdehyde dehydrogenase: asd (VV1_3115), asd (VV1_1989).
3. L-Aspartate 4-semialdehyde <=> L-Homoserine. L-Homoserine + NAD+ <=> L-Aspartate 4-semialdehyde + NADH + H+ (R01773, EC 1.1.1.3). Catalysed by bifunctional aspartokinase / homoserine dehydrogenase 1: VV1_0545; bifunctional aspartokinase / homoserine dehydrogenase 2: VV1_1365. Alternatively: L-Homoserine + NADP+ <=> L-Aspartate 4-semialdehyde + NADPH + H+ (R01775, EC 1.1.1.3). Catalysed by bifunctional aspartokinase / homoserine dehydrogenase 1: VV1_0545; bifunctional aspartokinase / homoserine dehydrogenase 2: VV1_1365.
4. L-Homoserine => O-Phospho-L-homoserine. ATP + L-Homoserine <=> ADP + O-Phospho-L-homoserine (R01771, EC 2.7.1.39). Catalysed by homoserine kinase: thrB (VV1_0544).
5. O-Phospho-L-homoserine => L-Threonine. O-Phospho-L-homoserine + H2O <=> L-Threonine + Orthophosphate (R01466, EC 4.2.3.1). Catalysed by threonine synthase: thrC (VV1_0543).

## Serine biosynthesis, glycerate-3P => serine (module M00020, complete in this genome)
1. 3-Phospho-D-glycerate <=> 3-Phosphonooxypyruvate. 3-Phospho-D-glycerate + NAD+ <=> 3-Phosphonooxypyruvate + NADH + H+ (R01513, EC 1.1.1.95). Catalysed by D-3-phosphoglycerate dehydrogenase / 2-oxoglutarate reductase: VV1_1546, VV2_0975.
2. 3-Phosphonooxypyruvate <=> O-Phospho-L-serine. O-Phospho-L-serine + 2-Oxoglutarate <=> 3-Phosphonooxypyruvate + L-Glutamate (R04173, EC 2.6.1.52). Catalysed by phosphoserine aminotransferase: serC (VV1_2813).
3. O-Phospho-L-serine => L-Serine. O-Phospho-L-serine + H2O <=> L-Serine + Orthophosphate (R00582, EC 3.1.3.3). Catalysed by phosphoserine phosphatase: serB (VV1_1730).

## Betaine biosynthesis, choline => betaine (module M00555, complete in this genome)
1. Choline => Betaine aldehyde. Choline + Acceptor <=> Betaine aldehyde + Reduced acceptor (R01025, EC 1.1.99.1). Catalysed by choline dehydrogenase: betA (VV2_1688).
2. Betaine aldehyde => Betaine. Betaine aldehyde + NAD+ + H2O <=> Betaine + NADH + 2 H+ (R02565, EC 1.2.1.8). Catalysed by betaine-aldehyde dehydrogenase: VV2_1687. Alternatively: Betaine aldehyde + NADP+ + H2O <=> Betaine + NADPH + 2 H+ (R02566, EC 1.2.1.8). Catalysed by betaine-aldehyde dehydrogenase: VV2_1687.

## Glycine cleavage system (module M00621, complete in this genome)
1. Glycine + Lipoylprotein <=> [Protein]-S8-aminomethyldihydrolipoyllysine + CO2 (R03425, EC 1.4.4.2). Catalysed by glycine cleavage system P protein (glycine dehydrogenase): gcvP (VV2_0186).
2. [Protein]-S8-aminomethyldihydrolipoyllysine + Tetrahydrofolate <=> Dihydrolipoylprotein + 5,10-Methylenetetrahydrofolate + Ammonia (R04125, EC 2.1.2.10). Catalysed by glycine cleavage system T protein (aminomethyltransferase): gcvT (VV2_0190).
3. Dihydrolipoylprotein => Lipoylprotein. Dihydrolipoylprotein + NAD+ <=> Lipoylprotein + NADH + H+ (R03815, EC 1.8.1.4). Catalysed by dihydrolipoyl dehydrogenase: lpdA (VV1_1632).
4. From the substrate of step 2: Glycine + Tetrahydrofolate => Ammonia + 5,10-Methylenetetrahydrofolate. Glycine + Tetrahydrofolate + NAD+ <=> 5,10-Methylenetetrahydrofolate + Ammonia + CO2 + NADH + H+ (R01221, EC 1.4.1.27). Catalysed by glycine cleavage system P protein (glycine dehydrogenase): gcvP; dihydrolipoyl dehydrogenase: lpdA; glycine cleavage system T protein (aminomethyltransferase): gcvT; glycine cleavage system H protein: gcvH (VV2_0187).

## Further reactions
* L-Aspartate 4-semialdehyde => L-2,4-Diaminobutanoate. L-Glutamate + L-Aspartate 4-semialdehyde <=> 2-Oxoglutarate + L-2,4-Diaminobutanoate (R06977, EC 2.6.1.76). Catalysed by diaminobutyrate-2-oxoglutarate transaminase: VV1_3050.
* Glycine <=> L-Serine. 5,10-Methylenetetrahydrofolate + Glycine + H2O <=> Tetrahydrofolate + L-Serine (R00945, EC 2.1.2.1). Catalysed by glycine hydroxymethyltransferase: VV2_0188, VV1_0286.
* L-Serine => Pyruvate. L-Serine <=> Pyruvate + Ammonia (R00220, EC 4.3.1.17, 4.3.1.19). Catalysed by L-serine dehydratase: sdaA (VV1_2260), sdaA (VV2_1677); threonine dehydratase: ilvA (VV1_1028).
* L-Threonine <=> Glycine. L-Threonine <=> Glycine + Acetaldehyde (R00751, EC 4.1.2.48). Catalysed by threonine aldolase: VV2_0053.
* Glycine <=> L-2-Amino-3-oxobutanoic acid. Acetyl-CoA + Glycine <=> CoA + L-2-Amino-3-oxobutanoic acid (R00371, EC 2.3.1.29). Catalysed by glycine C-acetyltransferase: kbl (VV2_1484).
* Glycine <=> Glyoxylate. Glycine + 2-Oxoglutarate <=> Glyoxylate + L-Glutamate (R00372, EC 2.6.1.44). Catalysed by alanine-glyoxylate transaminase / serine-glyoxylate transaminase / serine-pyruvate transaminase: VV1_1425.
* Glycine <=> L-Allothreonine. L-Allothreonine <=> Glycine + Acetaldehyde (R06171, EC 4.1.2.48). Catalysed by threonine aldolase: VV2_0053.
* L-Threonine => 2-Oxobutanoate. L-Threonine <=> 2-Oxobutanoate + Ammonia (R00996, EC 4.3.1.19). Catalysed by threonine dehydratase: ilvA.
* L-Threonine => L-2-Amino-3-oxobutanoic acid. L-Threonine + NAD+ <=> L-2-Amino-3-oxobutanoic acid + NADH + H+ (R01465, EC 1.1.1.103). Catalysed by threonine 3-dehydrogenase: tdh (VV2_1485).
* L-Serine <=> Hydroxypyruvate. L-Serine + Pyruvate <=> Hydroxypyruvate + L-Alanine (R00585, EC 2.6.1.51). Catalysed by alanine-glyoxylate transaminase / serine-glyoxylate transaminase / serine-pyruvate transaminase: VV1_1425.
* L-Serine <=> Glycine. L-Serine + Glyoxylate <=> Hydroxypyruvate + Glycine (R00588, EC 2.6.1.45). Catalysed by alanine-glyoxylate transaminase / serine-glyoxylate transaminase / serine-pyruvate transaminase: VV1_1425.
* L-Serine <=> D-Serine (R00589, EC 5.1.1.10). Catalysed by amino-acid racemase: alr (VV2_0478).
* L-Serine => Phosphatidylserine. CDP-diacylglycerol + L-Serine <=> CMP + Phosphatidylserine (R01800, EC 2.7.8.8). Catalysed by CDP-diacylglycerol---serine O-phosphatidyltransferase: VV1_1195.
* L-Serine => L-Tryptophan. L-Serine + Indoleglycerol phosphate <=> L-Tryptophan + D-Glyceraldehyde 3-phosphate + H2O (R02722, EC 4.2.1.20). Catalysed by tryptophan synthase alpha chain: trpA (VV1_3069); tryptophan synthase beta chain: trpB (VV1_3068).
* D-Glycerate <=> Hydroxypyruvate. D-Glycerate + NAD+ <=> Hydroxypyruvate + NADH + H+ (R01388, EC 1.1.1.29). Catalysed by glycerate dehydrogenase: VV1_1462.
* D-Glycerate => 2-Phospho-D-glycerate. D-Glycerate + ATP <=> 2-Phospho-D-glycerate + ADP (R08572, EC 2.7.1.165). Catalysed by glycerate 2-kinase: VV1_1654.
* 2-Phospho-D-glycerate <=> 3-Phospho-D-glycerate (R01518, EC 5.4.2.12). Catalysed by 2,3-bisphosphoglycerate-independent phosphoglycerate mutase: gpmI (VV1_1281).

## Modules complete in this genome
* Serine biosynthesis, glycerate-3P => serine (M00020)
* Threonine biosynthesis, aspartate => homoserine => threonine (M00018)
* Betaine biosynthesis, choline => betaine (M00555)
* Glycine cleavage system (M00621)
